2774_or_mb1_mdr_rdr_dp_mb2_lib_bz_fix (JorgeAEP/JorgeEspejel_MasterThesis): Glycine, serine and threonine metabolism
Organism: an organism or community that the file does not name
3 reactions and 4 genes.
The model file names no subsystems; reactions are grouped by the subsystem or pathway that their identifiers have in BiGG, VMH, KEGG or MetaCyc, so a group may be only a fragment of its pathway.

- Glycine + H+ + Succinyl-CoA <=> 5-Amino-4-oxopentanoate + CO2 + CoA in the cytosol. ALAS, no gene assigned.
- Betaine aldehyde + H2O + NAD+ => Glycine betaine + 2 H+ + NADH in the cytosol. Betaine-aldehyde dehydrogenase (EC 1.2.1.8), encoded by LFDGHD_04746.
- Glycine + H+ + Lipoylprotein => S Aminomethyldihydrolipoylprotein + CO2 in the cytosol. Glycine-cleavage complex (EC 1.4.4.2), encoded by LFDGHD_02043 or LFDGHD_04217 or (LFDGHD_01618 and LFDGHD_04217).